coenzyme A biosynthesis II (eukaryotic) in Mitsuokella multacida DSM 20544
Subsystem of Generated by homology with MetaCyc database (JunGeng/Microbiota-D3), a genome-scale metabolic model of Mitsuokella multacida DSM 20544. It holds 3 reactions and 3 genes.

1. phosphopantothenoylcysteine decarboxylase;4'-phosphopantothenoylcysteine decarboxylase, EC 4.1.1.36
   H+ + (R)-4'-phosphopantothenoyl-L-cysteine → CO2 + 4'-phosphopantetheine  (system)
   Genes: WP_040635406.1

2. 4'-phosphopantetheine adenylyltransferase;pantetheine-phosphate adenylyltransferase;4'-phosphopantotheine adenylyltransferase, EC 2.7.7.3
   ATP + 4'-phosphopantetheine + H+ → 3'-dephospho-CoA + diphosphate  (system)
   Genes: coaD

3. dephospho-CoA kinase, EC 2.7.1.24
   ATP + 3'-dephospho-CoA → ADP + coenzyme A + H+  (system)
   Genes: coaE

Genes: coaE, coaD, WP_040635406.1